Nucleotide interconversion in Escherichia coli KTE73
Subsystem of AGORA2 Escherichia coli KTE73, a genome-scale metabolic model of Escherichia coli KTE73, version 2.01. It holds 86 reactions and 72 genes.

1. 2,3-Cyclic UMP 3-nucleotidohydrolase (23PDE2), EC 3.1.4.16
   2,3-cyclic UMP(1-) + H2O -> 3-UMP(2-) + H+  (cytosol)
   Genes: A1UI_RS15975

2. 2,3-Cyclic CMP 3-nucleotidohydrolase (23PDE4), EC 3.1.4.16
   2,3-Cyclic CMP + H2O -> 3-cmp + H+  (cytosol)
   Genes: A1UI_RS15975

3. 2,3-Cyclic AMP 3-nucleotidohydrolase (23PDE7), EC 3.1.4.16
   2,3-Cyclic AMP + H2O -> 3-AMP(2-) + H+  (cytosol)
   Genes: A1UI_RS15975

4. 2,3-Cyclic GMP 3-nucleotidohydrolase (23PDE9), EC 3.1.4.16
   2,3-Cyclic GMP + H2O -> 3-GMP + H+  (cytosol)
   Genes: A1UI_RS15975

5. Adenylate Kinase (ADK1), EC 2.7.4.3
   AMP + ATP <-> 2 ADP  (cytosol)
   Genes: 1182680.3.529_17.peg

6. Adentylate Kinase (GTP) (ADK3), EC 2.7.4.10, 2.7.4.4
   AMP + GTP <-> ADP + GDP  (cytosol)
   Genes: 1182680.3.529_17.peg

7. Adenylate Cyclase (ADNCYC), EC 4.6.1.1
   ATP -> 3,5-cyclic AMP(1-) + Diphosphate  (cytosol)
   Genes: (A1UI_RS18315 or WP_000281668.1 or A1UI_RS22125) or (A1UI_RS18315 or A1UI_RS22125 or WP_000281668.1)

8. 3, 5-Cyclic-Nucleotide Phosphodiesterase (PDE1), EC 3.1.4.17, 3.1.4.53
   3,5-cyclic AMP(1-) + H2O -> AMP + H+  (cytosol)
   Genes: A1UI_RS22205

9. ADPribose Diphosphatase (ADPRDP), EC 3.6.1.13
   ADPribose + H2O -> AMP + 2 H+ + alpha-D-Ribose 5-phosphate  (cytosol)
   Genes: A1UI_RS22195

10. AMP nucleosidase (AMPN), EC 3.2.2.4
   AMP + H2O -> Adenine + alpha-D-Ribose 5-phosphate  (cytosol)
   Genes: A1UI_RS04715 or WP_001060244.1

11. adenine deaminase (ADD), EC 3.5.4.2
   Adenine + H2O + H+ -> Hypoxanthine + Ammonium  (cytosol)
   Genes: A1UI_RS18970 or WP_001065695.1

12. hypoxanthine dehydrogenase (HXAND), EC 1.17.1.4
   H2O + Hypoxanthine + NAD+ -> H+ + NADH + Xanthine  (cytosol)
   Genes: A1UI_RS00615 or A1UI_RS00610 or A1UI_RS00605

13. Purine-Nucleoside Phosphorylase (Xanthosine) (PUNP7), EC 2.4.2.-, 2.4.2.1
   phosphate + xanthosine <-> alpha-D-Ribose 1-phosphate + Xanthine  (cytosol)
   Genes: A1UI_RS15330 or WP_000224877.1

14. Purine-Nucleoside Phosphorylase (Adenosine) (PUNP1), EC 2.4.2.1
   Adenosine + phosphate <-> Adenine + alpha-D-Ribose 1-phosphate  (cytosol)
   Genes: A1UI_RS15330 or WP_000224877.1

15. Ap4A hydrolase (AP4AH), EC 3.6.1.41
   P(1),P(4)-bis(5-adenosyl) tetraphosphate(4-) + H2O -> 2 ADP + 2 H+  (cytosol)
   Genes: A1UI_RS15020

16. 3, 5-Bisphosphate Nucleotidase (BPNT), EC 3.1.3.7, 3.1.3.97
   H2O + adenosine 3,5-bismonophosphate(4-) -> AMP + phosphate  (cytosol)
   Genes: A1UI_RS15970

17. 3,5-Cyclic-nucleotide 5-nucleotidohydrolase (CNNH)
   3,5-Cyclic nucleotide + H2O <-> Nucleoside 5-phosphate  (cytosol)
   Genes: A1UI_RS22205

18. ATPcytidine 5-Phosphotransferase (CYTDK1), EC 2.7.1.213, 2.7.1.48
   ATP + Cytidine -> ADP + CMP + H+  (cytosol)
   Genes: A1UI_RS04350 or WP_001295424.1 or (WP_000808378.1 or A1UI_RS00845)

19. cytidine kinase (GTP) (CYTDK2), EC 2.7.1.213, 2.7.1.48
   Cytidine + GTP -> CMP + GDP + H+  (cytosol)
   Genes: A1UI_RS04350 or WP_001295424.1 or (WP_000808378.1 or A1UI_RS00845)

20. Cytidylate Kinase (CMP) (CYTK1), EC 2.7.4.14, 2.7.4.25
   ATP + CMP <-> ADP + CDP  (cytosol)
   Genes: WP_000125016.1 or A1UI_RS10200

21. adenylate kinase (CTP) (ADK5)
   AMP + CTP <-> ADP + CDP  (cytosol)
   Genes: 1182680.3.529_17.peg

22. Nucleoside-Diphosphate Kinase (ATP:CDP) (NDPK3), EC 2.7.4.6
   ATP + CDP <-> ADP + CTP  (cytosol)
   Genes: A1UI_RS02315 or WP_000963837.1

23. dCTP deaminase (DCTPD2), EC 3.5.4.13
   CTP + H2O + H+ -> Ammonium + UTP  (cytosol)
   Genes: WP_001234767.1 or A1UI_RS04355

24. CTP Synthase (NH3) (CTPS1), EC 6.3.4.2
   ATP + Ammonium + UTP -> ADP + CTP + 2 H+ + phosphate  (cytosol)
   Genes: A1UI_RS00955 or (A1UI_RS21520 or WP_000207665.1)

25. ribonucleoside-triphosphate reductase (CTP) (RNTR3), EC 1.17.4.2
   CTP + Reduced thioredoxin -> dCTP + H2O + Oxidized thioredoxin  (cytosol)
   Genes: A1UI_RS15870

26. adenylate kinase (dCTP) (ADK8)
   AMP + dCTP <-> ADP + dCDP  (cytosol)
   Genes: 1182680.3.529_17.peg

27. Cytidylate Kinase (dCMP) (CYTK2), EC 2.7.4.13, 2.7.4.14, 2.7.4.25
   ATP + dCMP <-> ADP + dCDP  (cytosol)
   Genes: WP_000125016.1 or A1UI_RS10200

28. Nucleoside-Diphosphate Kinase (ATP:dCDP) (NDPK7), EC 2.7.4.6
   ATP + dCDP <-> ADP + dCTP  (cytosol)
   Genes: A1UI_RS02315 or WP_000963837.1

29. dCTP deaminase (DCTPD), EC 3.5.4.13
   dCTP + H2O + H+ -> dUTP + Ammonium  (cytosol)
   Genes: WP_001234767.1 or A1UI_RS04355

30. adenylate kinase (dUTP) (ADK11)
   AMP + dUTP <-> ADP + dUDP  (cytosol)
   Genes: 1182680.3.529_17.peg

31. Nucleoside-Diphosphate Kinase (ATP:dUDP) (NDPK6), EC 2.7.4.6
   ATP + dUDP <-> ADP + dUTP  (cytosol)
   Genes: A1UI_RS02315 or WP_000963837.1

32. ATP:dUMP Phosphotransferase (URIDK3), EC 3.2.1.18
   ATP + dUMP <-> ADP + dUDP  (cytosol)
   Genes: WP_001295237.1 or A1UI_RS16590 or A1UI_RS19090

33. UTPcytidine 5-phosphotransferase (CYTDK4), EC 2.7.1.48
   Cytidine + UTP -> CMP + H+ + UDP  (cytosol)
   Genes: A1UI_RS04350 or WP_001295424.1 or (WP_000808378.1 or A1UI_RS00845)

34. Nucleoside-Diphosphate Kinase (ATP:UDP) (NDPK2), EC 2.7.4.6
   ATP + UDP <-> ADP + UTP  (cytosol)
   Genes: 1182680.3.2722_16.peg

35. ribonucleoside-triphosphate reductase (UTP) (RNTR4), EC 1.17.4.2
   Reduced thioredoxin + UTP -> dUTP + H2O + Oxidized thioredoxin  (cytosol)
   Genes: A1UI_RS15870

36. Uridine triphosphate:AMP phosphotransferase (UTPATPT), EC 2.7.4.10
   AMP + UTP <-> ADP + UDP  (cytosol)
   Genes: 1182680.3.529_17.peg

37. Ribonucleoside-Diphosphate Reductase (CDP) (RNDR3), EC 1.17.4.1
   CDP + Reduced thioredoxin -> dCDP + H2O + Oxidized thioredoxin  (cytosol)
   Genes: (A1UI_RS03555 or A1UI_RS28090) or (A1UI_RS01470 and A1UI_RS01475 and A1UI_RS01465) or A1UI_RS03560

38. Deoxyguanylate Kinase (dGMP:ATP) (DGK1), EC 2.7.4.12, 2.7.4.13, 2.7.4.8
   ATP + dGMP <-> ADP + dGDP  (cytosol)
   Genes: (WP_001295237.1 or A1UI_RS16590 or A1UI_RS19090) or (WP_001295237.1 or A1UI_RS16590 or A1UI_RS19090)

39. adenylate kinase (dGTP) (ADK9)
   AMP + dGTP <-> ADP + dGDP  (cytosol)
   Genes: 1182680.3.529_17.peg

40. Nucleoside-Diphosphate Kinase (ATP:dGDP) (NDPK5), EC 2.7.4.6
   ATP + dGDP <-> ADP + dGTP  (cytosol)
   Genes: A1UI_RS02315 or WP_000963837.1

41. Nucleoside triphosphate tripolyhydrolase (NTPTP1), EC 3.1.5.1
   dGTP + H2O -> Deoxyguanosine + triphosphate(5-)  (cytosol)
   Genes: WP_000057067.1

42. adenylate kinase (Inorganic triphosphate) (ADK2), EC 2.7.4.3
   AMP + triphosphate(5-) <-> ADP + Diphosphate  (cytosol)
   Genes: WP_001220233.1 or A1UI_RS12375

43. Deoxyuridine Kinase (ATP:Deoxyuridine) (DURIK1), EC 2.7.1.145, 2.7.1.21
   ATP + Deoxyuridine -> ADP + dUMP + H+  (cytosol)
   Genes: (A1UI_RS08435 or WP_000068089.1) or WP_001173676.1

44. Thymidylate Synthase (TMDS), EC 2.1.1.45
   dUMP + 5,10-Methylenetetrahydrofolate -> 7,8-Dihydrofolate + dTMP  (cytosol)
   Genes: 1182680.3.3069_20.peg

45. DTMP Kinase (DTMPK), EC 2.7.4.12, 2.7.4.13, 2.7.4.9
   ATP + dTMP -> ADP + dTDP  (cytosol)
   Genes: A1UI_RS09060 or WP_001338468.1

46. adenylate kinase (dTTP) (ADK10)
   AMP + dTTP <-> ADP + dTDP  (cytosol)
   Genes: 1182680.3.529_17.peg

47. Nucleoside-Diphosphate Kinase (ATP:dTDP) (NDPK4), EC 2.7.4.6
   ATP + dTDP <-> ADP + dTTP  (cytosol)
   Genes: A1UI_RS02315 or WP_000963837.1

48. Deoxyuridine Phosphorylase (DURIPP), EC 2.4.2.1, 2.4.2.2, 2.4.2.3, 2.4.2.4
   Deoxyuridine + phosphate <-> 2-Deoxy-D-ribose 1-phosphate + uracil  (cytosol)
   Genes: A1UI_RS15330 or WP_000224877.1

49. guanosine-5-triphosphate,3-diphosphate diphosphatase (GTPDPDP), EC 3.6.1.40
   Guanosine 3-diphosphate 5-triphosphate + H2O -> H+ + phosphate + Guanosine 3,5-bis(diphosphate)  (cytosol)
   Genes: A1UI_RS18455 or WP_000535976.1

50. guanosine-3,5-bis(diphosphate) 3-diphosphatase (PPGPPDP), EC 3.1.7.2
   H2O + Guanosine 3,5-bis(diphosphate) -> GDP + Diphosphate  (cytosol)
   Genes: A1UI_RS00935 or A1UI_RS19080

51. Inosine hydrolase (INSH), EC 3.2.2.8
   H2O + Inosine -> Hypoxanthine + D-ribose  (cytosol)
   Genes: (A1UI_RS03905 or A1UI_RS15115) or WP_001114529.1

52. Nucleoside-Diphosphate Kinase (ATP:GDP) (NDPK1), EC 2.7.4.6
   ATP + GDP <-> ADP + GTP  (cytosol)
   Genes: A1UI_RS02315 or WP_000963837.1

53. Nucleoside-Diphosphate Kinase (ATP:DIDP) (NDPK10), EC 2.7.4.6
   ATP + dIDP <-> ADP + dITP(4-)  (cytosol)
   Genes: WP_000963837.1

54. ATP:nucleoside-phosphate phosphotransferase (NPPH)
   ATP + Nucleoside phosphate <-> ADP + Nucleoside diphosphate  (cytosol)
   Genes: WP_001295237.1 or A1UI_RS16590 or A1UI_RS19090

55. 5-Nucleotidase (dAMP) (NTD6), EC 3.1.3.5, 3.1.3.89
   dAMP(2-) + H2O -> 2-deoxyadenosine + phosphate  (cytosol)
   Genes: A1UI_RS12345

56. Deoxyadenosine Deaminase (DADA), EC 3.5.4.4
   2-deoxyadenosine + H2O + H+ -> Deoxyinosine + Ammonium  (cytosol)
   Genes: A1UI_RS06520 or WP_000567490.1

57. 5-Nucleotidase (AMP) (NTD7), EC 3.1.3.5
   AMP + H2O -> Adenosine + phosphate  (cytosol)
   Genes: A1UI_RS12345

58. Adenosine Kinase (ADNK1), EC 2.7.1.20, 2.7.1.74
   Adenosine + ATP -> ADP + AMP + H+  (cytosol)
   Genes: A1UI_RS14770 or WP_001269520.1

59. 5-Nucleotidase (dGMP) (NTD8), EC 3.1.3.5, 3.1.3.89
   dGMP + H2O -> Deoxyguanosine + phosphate  (cytosol)
   Genes: A1UI_RS12345

60. 3, 5-Cyclic-Nucleotide Phosphodiesterase (PDE4), EC 3.1.4.17, 3.1.4.35
   3,5-cyclic GMP(1-) + H2O -> GMP + H+  (cytosol)
   Genes: A1UI_RS22205

61. Guanylate Kinase (GMP:ATP) (GK1), EC 2.7.4.8
   ATP + GMP <-> ADP + GDP  (cytosol)
   Genes: (A1UI_RS16590 or WP_001295237.1 or A1UI_RS19090) or (A1UI_RS19090 or WP_001295237.1 or A1UI_RS16590)

62. guanylate kinase (GMPdATP) (GK2), EC 2.7.4.8
   dATP + GMP <-> dADP + GDP  (cytosol)
   Genes: A1UI_RS19090 or A1UI_RS16590 or WP_001295237.1

63. adenylate kinase (dATP) (ADK7)
   AMP + dATP <-> ADP + dADP  (cytosol)
   Genes: 1182680.3.529_17.peg

64. Nucleoside-Diphosphate Kinase (ATP:dADP) (NDPK8), EC 2.7.4.6
   ATP + dADP <-> ADP + dATP  (cytosol)
   Genes: A1UI_RS02315 or WP_000963837.1

65. ATP:AMP Phosphotransferase Ec:2.7.4.11 (r0345)
   ATP + dAMP(2-) <-> ADP + dADP  (cytosol)
   Genes: WP_001220233.1 or A1UI_RS12375

66. GMP Reductase (GMPR), EC 1.7.1.7
   GMP + 2 H+ + NADPH -> IMP + NADP+ + Ammonium  (cytosol)
   Genes: 1182680.3.4926.peg

67. Adenylosuccinate Synthase (ADSS), EC 6.3.4.4
   L-aspartate + GTP + IMP -> N6-(1,2-Dicarboxyethyl)-AMP + GDP + 2 H+ + phosphate  (cytosol)
   Genes: 1182680.3.4615.peg

68. IMP Dehydrogenase (IMPD), EC 1.1.1.205
   H2O + IMP + NAD+ -> H+ + NADH + Xanthosine 5-phosphate  (cytosol)
   Genes: 1182680.3.2710_19.peg

69. GMP Synthase (GMPS2), EC 6.3.5.2
   ATP + L-glutamine + H2O + Xanthosine 5-phosphate -> AMP + L-glutamate + GMP + 2 H+ + Diphosphate  (cytosol)
   Genes: 1182680.3.2711_17.peg

70. 5-Nucleotidase (GMP) (NTD9), EC 3.1.3.5
   GMP + H2O -> Guanosine + phosphate  (cytosol)
   Genes: A1UI_RS12345

71. Guanosine ribohydrolase (GNNUC), EC 3.2.2.1
   Guanosine + H2O -> Guanine + D-ribose  (cytosol)
   Genes: A1UI_RS03905 or A1UI_RS15115

72. guanosine kinase (GSNK), EC 2.7.1.73
   ATP + Guanosine -> ADP + GMP + H+  (cytosol)
   Genes: A1UI_RS12360

73. Guanosine Aminohydrolase (r1384), EC 3.5.4.15
   Guanosine + H2O + H+ <-> Ammonium + xanthosine  (cytosol)
   Genes: A1UI_RS04535

74. Xanthosine hydrolase (XTSNH), EC 3.2.2.8
   H2O + xanthosine -> D-ribose + Xanthine  (cytosol)
   Genes: A1UI_RS03905 or A1UI_RS15115

75. 5-Nucleotidase (XMP) (NTD10), EC 3.1.3.5
   H2O + Xanthosine 5-phosphate -> phosphate + xanthosine  (cytosol)
   Genes: A1UI_RS12345

76. Ribonucleoside-Diphosphate Reductase (ADP) (RNDR1), EC 1.17.4.1
   ADP + Reduced thioredoxin -> dADP + H2O + Oxidized thioredoxin  (cytosol)
   Genes: (A1UI_RS03555 or A1UI_RS28090) or (A1UI_RS01470 and A1UI_RS01465 and A1UI_RS01475) or A1UI_RS03560

77. Ribonucleoside-Diphosphate Reductase (GDP) (RNDR2), EC 1.17.4.1
   GDP + Reduced thioredoxin -> dGDP + H2O + Oxidized thioredoxin  (cytosol)
   Genes: (A1UI_RS28090 or A1UI_RS03555) or (A1UI_RS01475 and A1UI_RS01465 and A1UI_RS01470) or A1UI_RS03560

78. Ribonucleoside-Diphosphate Reductase (UDP) (RNDR4), EC 1.17.4.1
   Reduced thioredoxin + UDP -> dUDP + H2O + Oxidized thioredoxin  (cytosol)
   Genes: (A1UI_RS03555 or A1UI_RS28090) or (A1UI_RS01470 and A1UI_RS01465 and A1UI_RS01475) or A1UI_RS03560

79. ribonucleoside-triphosphate reductase (ATP) (RNTR1), EC 1.17.4.2
   ATP + Reduced thioredoxin -> dATP + H2O + Oxidized thioredoxin  (cytosol)
   Genes: A1UI_RS15870

80. ribonucleoside-triphosphate reductase (GTP) (RNTR2), EC 1.17.4.2
   GTP + Reduced thioredoxin -> dGTP + H2O + Oxidized thioredoxin  (cytosol)
   Genes: A1UI_RS15870

81. Sulfate Adenylyltransferase (SADT), EC 2.7.7.4
   ATP + H+ + sulfate -> 5-adenylyl sulfate(2-) + Diphosphate  (cytosol)
   Genes: 1182680.3.2983_9.peg or 1182680.3.2984_10.peg

82. Adenylyl-Sulfate Kinase (ADSK), EC 2.7.1.25
   5-adenylyl sulfate(2-) + ATP -> ADP + H+ + Phosphoadenosine phosphosulfate  (cytosol)
   Genes: 1182680.3.2982.peg

83. Thymidine Kinase (ATP:Thymidine) (TMDK1), EC 2.7.1.145, 2.7.1.21
   ATP + Thymidine -> ADP + dTMP + H+  (cytosol)
   Genes: (A1UI_RS08435 or WP_000068089.1) or WP_001173676.1

84. UMP Kinase (UMPK), EC 2.7.4.14, 2.7.4.22, 2.7.4.4
   ATP + UMP <-> ADP + UDP  (cytosol)
   Genes: (A1UI_RS12375 or WP_001220233.1) or (A1UI_RS19090 or WP_001295237.1 or A1UI_RS16590)

85. ITPcytidine 5-phosphotransferase (CYTDK3), EC 2.7.4.14
   Cytidine + ITP(3-) -> CMP + H+ + IDP(3-)  (cytosol)
   Genes: (WP_000125016.1 or A1UI_RS10200) or (WP_000808378.1 or A1UI_RS00845)

86. Nucleoside-Diphosphate Kinase (ATP:IDP) (NDPK9), EC 2.7.4.6
   ATP + IDP(3-) <-> ADP + ITP(3-)  (cytosol)
   Genes: A1UI_RS02315 or WP_000963837.1